Cardiolipin Biosynthesis CL(10:0/11:0/18:0/25:0) (SMP0176067, PW177759)

Organism: Homo sapiens
Category: Metabolic

Summary
Cardiolipin (CL) is an important component of the inner mitochondrial membrane where it constitutes about 20% of the total lipid composition. It is essential for the optimal function of numerous enzymes that are involved in mitochondrial energy metabolism (Wikipedia). Cardiolipin biosynthesis occurs mainly in the mitochondria, but there also exists an alternative synthesis route for CDP-diacylglycerol that takes place in the endoplasmic reticulum. This second route may supplement this pathway. All membrane-localized enzymes are coloured dark green in the image. First, dihydroxyacetone phosphate (or glycerone phosphate) from glycolysis is used by the cytosolic enzyme glycerol-3-phosphate dehydrogenase [NAD(+)] to synthesize sn-glycerol 3-phosphate. Second, the mitochondrial outer membrane enzyme glycerol-3-phosphate acyltransferase esterifies an acyl-group to the sn-1 position of sn-glycerol 3-phosphate to form 1-acyl-sn-glycerol 3-phosphate (lysophosphatidic acid or LPA). Third, the enzyme 1-acyl-sn-glycerol-3-phosphate acyltransferase converts LPA into phosphatidic acid (PA or 1,2-diacyl-sn-glycerol 3-phosphate) by esterifying an acyl-group to the sn-2 position of the glycerol backbone. PA is then transferred to the inner mitochondrial membrane to continue cardiolipin synthesis. Fourth, magnesium-dependent phosphatidate cytidylyltransferase catalyzes the conversion of PA into CDP-diacylglycerol. Fifth, CDP-diacylglycerol--glycerol-3-phosphate 3-phosphatidyltransferase synthesizes phosphatidylglycerophosphate (PGP). Sixth, phosphatidylglycerophosphatase and protein-tyrosine phosphatase dephosphorylates PGP to form phosphatidylglycerol (PG). Last, cardiolipin synthase catalyzes the synthesis of cardiolipin by transferring a phosphatidyl group from a second CDP-diacylglycerol to PG. It requires a divalent metal cation cofactor.

Reactions among these elements
1. Dihydroxyacetone phosphate + NADH => Glycerol 3-phosphate + NAD; enzyme: Glycerol-3-phosphate dehydrogenase [NAD(+)], cytoplasmic (GPD1)
2. Decanoyl-CoA + Glycerol 3-phosphate => Coenzyme A + LysoPA(10:0/0:0); enzyme: Glycerol-3-phosphate acyltransferase (GPAM), glycerol-3-phosphate acyltransferase

Proteins
Glycerol-3-phosphate dehydrogenase [NAD(+)], cytoplasmic (GPD1, P21695); 1-Acyl-sn-glycerol-3-phosphate acyltransferase epsilon (AGPAT5, Q9NUQ2); Phosphatidate cytidylyltransferase 2 (CDS2, O95674); CDP-diacylglycerol--glycerol-3-phosphate 3-phosphatidyltransferase, mitochondrial (PGS1, Q32NB8); Phosphatidylglycerophosphatase and protein-tyrosine phosphatase 1 (PTPMT1, Q8WUK0); Cardiolipin synthase (CRLS1, Q9UJA2); Glycerol-3-phosphate acyltransferase

Genes in the diagram
GPAM

Metabolites
CDP-DG(18:0/25:0); Coenzyme A; Cytidine monophosphate; Cytidine triphosphate; Decanoyl-CoA; Dihydroxyacetone phosphate; Glycerol 3-phosphate; Hydrogen Ion; LysoPA(10:0/0:0); NAD; NADH; PG(16:0/16:0); Phosphate; Pyrophosphate; Undecanoyl-CoA; Water

References
PMID 16678169, PMID 21173190, PMID 22409430, PMID 16460752, PMID 24549054, PMID 7772607, PMID 14702039, PMID 17974005